Cysteine and methionine metabolism in [Mycoplasma] sp. CAG:472 (metagenomic species pangenome msp_0985)
Subsystem of Gut microbiome atlas model msp_0985, a genome-scale metabolic model of [Mycoplasma] sp. CAG:472 (metagenomic species pangenome msp_0985). It holds 15 reactions.
The model file names no subsystems; reactions are grouped by the subsystem or pathway that their identifiers have in BiGG, VMH, KEGG or MetaCyc, so a group may be only a fragment of its pathway.

- H2O + ATP + L-Methionine <-> Phosphate + PPi + S-Adenosyl-L-methionine in the cytosol. ATP:L-methione S-adenosyltransferase (EC 2.5.1.6), no gene assigned.
- S-Adenosyl-L-methionine + DNA cytosine -> S-Adenosyl-homocysteine + H+ + DNA 5-methylcytosine in the cytosol. S-Adenosyl-L-methionine:DNA (cytosine-5-)-methyltransferase (EC 2.1.1.37), no gene assigned.
- H2O + S-Adenosyl-homocysteine <-> Adenine + S-Ribosylhomocysteine in the cytosol. S-Adenosyl-L-homocysteine homocysteinylribohydrolase (EC 3.2.2.9), no gene assigned.
- H2O + 5-Methylthioadenosine <-> Adenine + 5-Methylthio-D-ribose in the cytosol. Methylthioadenosine methylthioribohydrolase (EC 3.2.2.16, 3.2.2.9), no gene assigned.
- L-Serine <-> H2O + Dehydroalanine in the cytosol. L-Serine hydro-lyase (deaminating) (EC 4.3.1.17), no gene assigned.
- H2O + L-Cysteine -> NH3 + Pyruvate + H2S in the cytosol. L-Cysteine L-homocysteine-lyase (deaminating) (EC 4.1.99.1, 4.4.1.1, 4.4.1.8), no gene assigned.
- H2O + L-Cystine <-> NH3 + Pyruvate + Thiocysteine in the cytosol. L-Cystine Lysteine-lyase (deaminating) (EC 4.4.1.1, 4.4.1.8), no gene assigned.
- H2S + O-Succinyl-L-homoserine -> Succinate + H+ + Homocysteine in the cytosol. O-Succinyl-L-homoserine succinate-lyase (adding cysteine) (EC 2.5.1.48, 4.2.99.9, 2.5.1.-), no gene assigned.
- O2 + L-Cysteine -> H+ + 3-Sulfinoalanine in the cytosol. L-Cysteine:oxygen oxidoreductase (EC 1.13.11.20), no gene assigned.
- Acetyl-CoA + L-Homoserine -> CoA + O-Acetyl-L-homoserine in the cytosol. Acetyl-CoA:L-homoserine O-acetyltransferase (EC 2.3.1.31), no gene assigned.
- L-Cysteine + O-Acetyl-L-homoserine <-> Acetate + Cystathionine in the cytosol. O-Acetyl-L-homoserine succinate-lyase (adding cysteine) (EC 2.5.1.49, 4.2.99.9), no gene assigned.
- Succinyl-CoA + L-Homoserine -> CoA + O-Succinyl-L-homoserine in the cytosol. Succinyl-CoA:L-homoserine O-succinyltransferase (EC 2.3.1.46), no gene assigned.
- H2O + O-Succinyl-L-homoserine -> NH3 + Succinate + H+ + 2-Oxobutyrate in the cytosol. O-Succinyl-L-homoserine succinate-lyase (adding cysteine) (EC 2.5.1.48, 4.2.99.9), no gene assigned.
- NADH + H+ + Mercaptopyruvate -> NAD + 3-Mercaptolactate in the cytosol. 3-Mercaptolactate:NAD+ oxidoreductase (EC 1.1.1.27), no gene assigned.
- H2O + L-Cysteate -> NH3 + Pyruvate + Sulfite in the cytosol. L-cysteate bisulfite-lyase (deaminating) (EC 4.4.1.25), no gene assigned.